One subsystem of BOFsensitivity_Yl (jdtibochab/sensitivityAnalysis), a genome-scale metabolic model of an organism or community that the file does not name: 3 reactions and 1 gene.

1. (FeFe)-hydrogenase, chloroplast, EC 1.12.7.2, 1.12.99.-
   2 Reduced ferredoxin + 2 H+ <=> 2 Oxidized ferredoxin + H2  (chloroplast)
   Genes: genemark_Scaffold_708-abinit-gene-0.19

2. (FeFe)-hydrogenase, cytoplasm, EC 1.12.7.2, 1.12.99.-
   2 Reduced ferredoxin + 2 H+ <=> 2 Oxidized ferredoxin + H2  (cytosol)
   Genes: genemark_Scaffold_708-abinit-gene-0.19

3. (FeFe)-hydrogenase, mitochondria, EC 1.12.7.2, 1.12.99.-
   2 Reduced ferredoxin + 2 H+ <=> 2 Oxidized ferredoxin + H2  (mitochondrion)
   Genes: genemark_Scaffold_708-abinit-gene-0.19

Subsystem: Pyruvate metabolism;Glyoxylate metabolism